AGORA 1.03 Providencia stuartii ATCC 25827: CoA synthesis
Organism: Providencia stuartii ATCC 25827
11 reactions and 10 genes.

- 3-methyl-2-oxobutanoate + H2O + 5,10-Methylenetetrahydrofolate → 2-Dehydropantoate + 5,6,7,8-Tetrahydrofolate in the cytosol. 3-methyl-2-oxobutanoate hydroxymethyltransferase (EC 2.1.2.11), encoded by 471874.6.peg.2705.
- 2-Dehydropantoate + H+ + NADPH ⇌ NADP+ + (R)-Pantoate in the cytosol. 2 dehydropantoate 2 reductase, encoded by 471874.6.peg.18 or 471874.6.peg.4149.
- beta-alanine + ATP + (R)-Pantoate → AMP + H+ + (R)-Pantothenate + Diphosphate in the cytosol. pantothenate synthase (EC 6.3.2.1), encoded by 471874.6.peg.2706.
- ATP + (R)-Pantothenate → D-4-Phosphopantothenate + ADP + H+ in the cytosol. Pantothenate Kinase (EC 2.7.1.33), encoded by 471874.6.peg.3441.
- D-4-Phosphopantothenate + ATP + L-cysteine → N-((R)-4-Phosphopantothenoyl)-L-cysteine + AMP + H+ + Diphosphate in the cytosol. Phosphopantothenate-Cysteine Ligase (EC 6.3.2, 6.3.2.5), encoded by 471874.6.peg.3198.
- N-((R)-4-Phosphopantothenoyl)-L-cysteine + H+ → CO2 + Pantetheine 4-phosphate in the cytosol. Phosphopantothenoylcysteine Decarboxylase (EC 4.1.1.36), encoded by 471874.6.peg.3198.
- ATP + H+ + Pantetheine 4-phosphate → Dephospho-CoA + Diphosphate in the cytosol. Phosphopantetheine Adenylyltransferase (Ec 2.7.7.3), encoded by 471874.6.peg.3210.
- ATP + Dephospho-CoA → ADP + CoA + H+ in the cytosol. Dephospho Coenzyme A Kinase (EC 2.7.1.24), encoded by 471874.6.peg.2506.
- D-4-Phosphopantothenate + CTP + L-cysteine → N-((R)-4-Phosphopantothenoyl)-L-cysteine + CMP + H+ + Diphosphate in the cytosol. (R)-4-Phosphopantothenate:L-Cysteine Ligase Ec:6.3.2.5, encoded by 471874.6.peg.3198.
- apoprotein + CoA → acyl carrier protein + H+ + adenosine 3,5-bismonophosphate(4-) in the cytosol. acyl-carrier protein synthase (EC 2.7.8.7), encoded by 471874.6.peg.2391.
- acyl carrier protein + H2O → apoprotein + H+ + Pantetheine 4-phosphate in the cytosol. [acyl-carrier-protein] phosphodiesterase (EC 3.1.4.14), encoded by 471874.6.peg.4133.